AGORA2 Escherichia coli O26 H11 str CVM10021: Glutamate metabolism
Organism: Escherichia coli O26 H11 str CVM10021
11 reactions and 16 genes.

1. glutamate racemase, EC 5.1.1.3
   D-Glutamate <-> L-glutamate  (cytosol)
   Genes: 1165950.3.4539.peg
   MetaNetX MNXR31606

2. 4-aminobutyrate transaminase, EC 2.6.1.19
   4-Aminobutanoate + 2-Oxoglutarate <-> L-glutamate + Succinic semialdehyde  (cytosol)
   Genes: BC55_RS25565 or BC55_RS18240
   MetaNetX MNXR30569

3. L-Alanine Transaminase, EC 2.6.1.2
   2-Oxoglutarate + L-alanine <-> L-glutamate + Pyruvate  (cytosol)
   Genes: 1165950.3.3840.peg
   Rhea 19456; KEGG R00258; MetaNetX MNXR95698

4. Glutamine Synthetase, EC 6.3.1.2
   ATP + L-glutamate + Ammonium -> ADP + L-glutamine + H+ + phosphate  (cytosol)
   Genes: 1165950.3.3583_18.peg
   Rhea 16172; KEGG R00253; MetaNetX MNXR100024

5. glutaminase, EC 1.4.1.13, 1.4.7.1, 3.5.1.2, 3.5.1.38, 4.3.3.6, 6.3.4.2, 6.3.5.2, 6.3.5.4, 6.3.5.5
   L-glutamine + H2O -> L-glutamate + Ammonium  (cytosol)
   Genes: 1165950.3.3630.peg or 1165950.3.4063.peg
   Rhea 15892; KEGG R00256; MetaNetX MNXR100030

6. Glutamate Decarboxylase, EC 4.1.1.15
   L-glutamate + H+ -> 4-Aminobutanoate + CO2  (cytosol)
   Genes: BC55_RS00135 or BC55_RS16045
   Rhea 17788; KEGG R00261; MetaNetX MNXR95942

7. glutamate dehydrogenase (NADP), EC 1.4.1.4
   L-glutamate + H2O + NADP+ <-> 2-Oxoglutarate + H+ + NADPH + Ammonium  (cytosol)
   Genes: 1165950.3.2402_8.peg
   MetaNetX MNXR82980

8. L-Glutamate:NADP+ oxidoreductase (transaminating), EC 1.4.1.13
   2 L-glutamate + NADP+ <-> 2-Oxoglutarate + L-glutamine + H+ + NADPH  (cytosol)
   Genes: BC55_RS00840 and (BC55_RS07455 or BC55_RS00835)
   MetaNetX MNXR31609

9. glutamate synthase (NADH2), EC 1.4.1.13
   2-Oxoglutarate + L-glutamine + H+ + NADH -> 2 L-glutamate + NAD+  (cytosol)
   Genes: 1165950.3.5354_1.peg or 1165950.3.5355_2.peg
   MetaNetX MNXR31608

10. 1-pyrroline-5-carboxylate dehydrogenase, EC 1.5.1.12
   1-Pyrroline-5-carboxylate + 2 H2O + NAD+ -> L-glutamate + H+ + NADH  (cytosol)
   Genes: BC55_RS10470
   MetaNetX MNXR69619

11. 1-pyrroline-5-carboxylate dehydrogenase, EC 1.5.1.12
   L-Glutamate 5-semialdehyde + H2O + NAD+ -> L-glutamate + 2 H+ + NADH  (cytosol)
   Genes: BC55_RS10470
   MetaNetX MNXR32297

Genes: BC55_RS25565, BC55_RS18240, 1165950.3.3840.peg, 1165950.3.3583_18.peg, BC55_RS00135, BC55_RS16045, 1165950.3.2402_8.peg, 1165950.3.3630.peg, 1165950.3.4063.peg, BC55_RS00840, BC55_RS07455, BC55_RS00835, 1165950.3.4539.peg, 1165950.3.5354_1.peg, 1165950.3.5355_2.peg, BC55_RS10470